One subsystem of Lactobacillus_casei_DSM_20011_=_JCM_1134_SEED_model (KayMug04/lcaseidsm20011-), a genome-scale metabolic model of Lacticaseibacillus casei DSM 20011 = JCM 1134 = ATCC 393: 4 reactions and 2 genes.
The model file names no subsystems; reactions are grouped by the subsystem or pathway that their identifiers have in BiGG, VMH, KEGG or MetaCyc, so a group may be only a fragment of its pathway.

1. 5 6 7 8 tetrahydrobiopterin NAD plus oxidoreductase, EC 1.5.1.34, 1.6.99.7
   NADH + H+ + Dihydrobiopterin <=> NAD + Tetrahydrobiopterin  (cytosol_0)
   Genes: fig|1423732.4.peg.89

2. 5 6 7 8 tetrahydrobiopterin NADP plus oxidoreductase, EC 1.5.1.34
   NADPH + H+ + Dihydrobiopterin <=> NADP + Tetrahydrobiopterin  (cytosol_0)
   Genes: fig|1423732.4.peg.89

3. 7,8-dihydropteroate:L-glutamate ligase (ADP-forming), EC 6.3.2.12, 6.3.2.17
   ATP + L-Glutamate + Dihydropteroate => ADP + Phosphate + H+ + Dihydrofolate  (cytosol_0)
   Genes: (fig|1423732.4.peg.413) and (fig|1423732.4.peg.413)

4. Tetrahydrofolate:L-glutamate gamma-ligase (ADP-forming), EC 6.3.2.17
   ATP + L-Glutamate + Tetrahydrofolate => ADP + Phosphate + H+ + THF-L-glutamate  (cytosol_0)
   Genes: (fig|1423732.4.peg.413) and (fig|1423732.4.peg.413)

Genes: fig|1423732.4.peg.89, fig|1423732.4.peg.413

Subsystem: Folate biosynthesis